Burkholderia.gladioli_6_model (LanCong07/maize): Pyruvate metabolism
Organism: Burkholderia gladioli
9 reactions and 3 genes.
The model file names no subsystems; reactions are grouped by the subsystem or pathway that their identifiers have in BiGG, VMH, KEGG or MetaCyc, so a group may be only a fragment of its pathway.

1. AADb
   Acetate + ATP <-> Acetyl-adenylate + Diphosphate  (cytosol)

2. AADa
   Acetyl-adenylate + CoA <-> Acetyl-CoA + AMP  (cytosol)

3. Phosphotransacetylase, EC 2.3.1.8
   Acetyl-CoA + Phosphate <-> Acetyl phosphate + CoA  (cytosol)
   Genes: bin2_fa_15

4. Succinyl-CoA:acetate CoA transferase, EC 2.8.3.18
   Acetate + Succinyl-CoA <-> Acetyl-CoA + Succinate  (cytosol)

5. 2-alpha-Hydroxyethylthiamine diphosphate lipoamide
   Hydroxy ethyl Thiamin diphosphate + Lipoamide <-> S-Acetyldihydrolipoamide + Thiamine diphosphate  (cytosol)
   Genes: bin2_fa_52

6. Acetyl-CoA synthetase, EC 6.2.1.1
   Acetate + ATP + CoA -> Acetyl-CoA + AMP + Diphosphate  (cytosol)
   Genes: bin2_fa_59

7. Aldose reductase (acetol)
   Acetol cytosol + H+ + NADPH -> (S)-Propane-1,2-diol + NADP+  (cytosol)

8. Pyruvate formate lyase, EC 2.3.1.54
   CoA + Pyruvate -> Acetyl-CoA + Formate  (cytosol)

9. Pyruvate oxidase
   H+ + O2 + Phosphate + Pyruvate -> Acetyl phosphate + CO2 + Hydrogen peroxide  (cytosol)